One subsystem of L_lactis_310 (DriesClose/Validation-PaRMMoSaHN), a genome-scale metabolic model of an organism or community that the file does not name: 3 reactions and 1 gene.

reaction | equation | compartment | EC | gene rule | PMID
NADPH:oxidized-thioredoxin oxidoreductase | H+ + NADPH + trdox -> NADP + trdrd | cytosol | 1.8.1.9, 1.6.4.5 | MAHDIM_05795 | -
L-cysteine,glutathione:NADP+ oxidoreductase (disulfide-forming) | NADPH + S-Glutathionyl-L-cysteine -> GSH + NADP + L-Cysteine | cytosol | 1.8.1.9, 1.6.4.5 | MAHDIM_05795 | -
methaneselenol:NADP+ oxidoreductase | 2 H+ + 2 NADPH + Methylselenic acid -> 2 H2O + 2 NADP + Methaneselenol | cytosol | 1.8.1.9, 1.6.4.5 | MAHDIM_05795 | -

Subsystem: thioredoxin pathway